A KEGG organism pathway
Organism: Methanococcus vannielii (Prokaryotes > Archaea > Methanobacteriota > Methanococcus) (part 1 of 2)
The steps and any description are KEGG's general ones. This genome's genes are matched to them by orthology.

## Reaction sequence 1
(1) 2-Oxoglutarate + Acetyl-CoA <=> (R)-2-Hydroxybutane-1,2,4-tricarboxylate. Acetyl-CoA + H2O + 2-Oxoglutarate <=> (R)-2-Hydroxybutane-1,2,4-tricarboxylate + CoA (R00271, EC 2.3.3.14). Catalysed by methanogen homocitrate synthase: Mevan_1158.
(2) (R)-2-Hydroxybutane-1,2,4-tricarboxylate <=> (Z)-But-1-ene-1,2,4-tricarboxylate. (R)-2-Hydroxybutane-1,2,4-tricarboxylate <=> (Z)-But-1-ene-1,2,4-tricarboxylate + H2O (R03444, EC 4.2.1.114). Catalysed by methanogen homoaconitase large subunit: Mevan_0789; methanogen homoaconitase small subunit: Mevan_1368.
(3) (Z)-But-1-ene-1,2,4-tricarboxylate <=> Homoisocitrate. Homoisocitrate <=> (Z)-But-1-ene-1,2,4-tricarboxylate + H2O (R04371, EC 4.2.1.114). Catalysed by methanogen homoaconitase large subunit: Mevan_0789; methanogen homoaconitase small subunit: Mevan_1368.
Alternative to steps 2-3: (R)-2-Hydroxybutane-1,2,4-tricarboxylate <=> Homoisocitrate (R09720, EC 4.2.1.114). Catalysed by methanogen homoaconitase large subunit: Mevan_0789; methanogen homoaconitase small subunit: Mevan_1368.
(4) Homoisocitrate <=> 2-Oxoadipate. Homoisocitrate + NAD+ <=> 2-Oxoadipate + CO2 + NADH + H+ (R01934, EC 1.1.1.87). Catalysed by methanogen homoisocitrate dehydrogenase: Mevan_0040.
(5) 2-Oxoadipate + Acetyl-CoA <=> (R)-(Homo)2-citrate. 2-Oxoadipate + Acetyl-CoA + H2O <=> (R)-(Homo)2-citrate + CoA (R08331, EC 2.3.3.-). Catalysed by methanogen homocitrate synthase: Mevan_1158.
(6) (R)-(Homo)2-citrate <=> cis-(Homo)2-aconitate. (R)-(Homo)2-citrate <=> cis-(Homo)2-aconitate + H2O (R10392, EC 4.2.1.114). Catalysed by methanogen homoaconitase large subunit: Mevan_0789; methanogen homoaconitase small subunit: Mevan_1368.
(7) cis-(Homo)2-aconitate <=> (-)-threo-Iso(homo)2-citrate. cis-(Homo)2-aconitate + H2O <=> (-)-threo-Iso(homo)2-citrate (R10393, EC 4.2.1.114). Catalysed by methanogen homoaconitase large subunit: Mevan_0789; methanogen homoaconitase small subunit: Mevan_1368.
Alternative to steps 6-7: (R)-(Homo)2-citrate <=> (-)-threo-Iso(homo)2-citrate (R10391, EC 4.2.1.114). Catalysed by methanogen homoaconitase large subunit: Mevan_0789; methanogen homoaconitase small subunit: Mevan_1368.
(8) (-)-threo-Iso(homo)2-citrate <=> 2-Oxopimelate. (-)-threo-Iso(homo)2-citrate + NAD+ <=> 2-Oxopimelate + CO2 + NADH + H+ (R08214, EC 1.1.1.-). Catalysed by methanogen homoisocitrate dehydrogenase: Mevan_0040.
(9) 2-Oxopimelate + Acetyl-CoA <=> (R)-(Homo)3-citrate. 2-Oxopimelate + Acetyl-CoA + H2O <=> (R)-(Homo)3-citrate + CoA (R08332, EC 2.3.3.-). Catalysed by methanogen homocitrate synthase: Mevan_1158.
(10) (R)-(Homo)3-citrate <=> cis-(Homo)3-aconitate. (R)-(Homo)3-citrate <=> cis-(Homo)3-aconitate + H2O (R10395, EC 4.2.1.114). Catalysed by methanogen homoaconitase large subunit: Mevan_0789; methanogen homoaconitase small subunit: Mevan_1368.
(11) cis-(Homo)3-aconitate <=> (-)-threo-Iso(homo)3-citrate. cis-(Homo)3-aconitate + H2O <=> (-)-threo-Iso(homo)3-citrate (R10396, EC 4.2.1.114). Catalysed by methanogen homoaconitase large subunit: Mevan_0789; methanogen homoaconitase small subunit: Mevan_1368.
Alternative to steps 10-11: (R)-(Homo)3-citrate <=> (-)-threo-Iso(homo)3-citrate (R10394, EC 4.2.1.114). Catalysed by methanogen homoaconitase large subunit: Mevan_0789; methanogen homoaconitase small subunit: Mevan_1368.
(12) (-)-threo-Iso(homo)3-citrate <=> 2-Oxosuberate. (-)-threo-Iso(homo)3-citrate + NAD+ <=> 2-Oxosuberate + CO2 + NADH + H+ (R08215, EC 1.1.1.-). Catalysed by methanogen homoisocitrate dehydrogenase: Mevan_0040.

## Reaction sequence 2
(1) CO2 <=> Formylmethanofuran. Formylmethanofuran + 2 Oxidized ferredoxin + H2O <=> Methanofuran + 2 Reduced ferredoxin + CO2 + 2 H+ (R03015, EC 1.2.7.12). Catalysed by formylmethanofuran dehydrogenase subunit A: Mevan_0562, Mevan_1662; formylmethanofuran dehydrogenase subunit B: Mevan_0067, Mevan_0993, Mevan_1664; formylmethanofuran dehydrogenase subunit C: Mevan_0563, Mevan_1663; formylmethanofuran dehydrogenase subunit D: Mevan_0561; 4Fe-4S ferredoxin: Mevan_0558; 4Fe-4S ferredoxin: Mevan_0559; 4Fe-4S ferredoxin: Mevan_0560; formylmethanofuran dehydrogenase subunit E: Mevan_0146, Mevan_1661.
(2) Formylmethanofuran <=> 5-Formyl-5,6,7,8-tetrahydromethanopterin. Formylmethanofuran + 5,6,7,8-Tetrahydromethanopterin <=> Methanofuran + 5-Formyl-5,6,7,8-tetrahydromethanopterin (R03390, EC 2.3.1.101). Catalysed by formylmethanofuran--tetrahydromethanopterin N-formyltransferase: Mevan_0919.
(3) 5-Formyl-5,6,7,8-tetrahydromethanopterin <=> 5,10-Methenyltetrahydromethanopterin. 5,10-Methenyltetrahydromethanopterin + H2O <=> 5-Formyl-5,6,7,8-tetrahydromethanopterin + H+ (R03464, EC 3.5.4.27). Catalysed by methenyltetrahydromethanopterin cyclohydrolase: Mevan_0507.
(4) 5,10-Methenyltetrahydromethanopterin => 5,10-Methylenetetrahydromethanopterin. 5,10-Methylenetetrahydromethanopterin + Coenzyme F420 + H+ <=> 5,10-Methenyltetrahydromethanopterin + Reduced coenzyme F420 (R04456, EC 1.5.98.1). Catalysed by methylenetetrahydromethanopterin dehydrogenase: Mevan_1360. Alternatively: 5,10-Methenyltetrahydromethanopterin + Hydrogen <=> 5,10-Methylenetetrahydromethanopterin + H+ (R04455, EC 1.12.98.2). Catalysed by 5,10-methenyltetrahydromethanopterin hydrogenase: Mevan_1132.
(5) 5,10-Methylenetetrahydromethanopterin <=> 5-Methyl-5,6,7,8-tetrahydromethanopterin. 5,10-Methylenetetrahydromethanopterin + Reduced coenzyme F420 <=> 5-Methyl-5,6,7,8-tetrahydromethanopterin + Coenzyme F420 (R04464, EC 1.5.98.2). Catalysed by 5,10-methylenetetrahydromethanopterin reductase: Mevan_1073.
(6) 5-Methyl-5,6,7,8-tetrahydromethanopterin + Coenzyme M => 2-(Methylthio)ethanesulfonate. 5-Methyl-5,6,7,8-tetrahydromethanopterin + Coenzyme M + 2 Sodium cation(side 1) <=> 5,6,7,8-Tetrahydromethanopterin + 2-(Methylthio)ethanesulfonate + 2 Sodium cation(side 2) (R04347, EC 7.2.1.4). Catalysed by tetrahydromethanopterin S-methyltransferase subunit A: Mevan_0877, Mevan_0878; tetrahydromethanopterin S-methyltransferase subunit B: Mevan_0876; tetrahydromethanopterin S-methyltransferase subunit C: Mevan_0875; tetrahydromethanopterin S-methyltransferase subunit D: Mevan_0874; tetrahydromethanopterin S-methyltransferase subunit E: Mevan_0873; tetrahydromethanopterin S-methyltransferase subunit G: Mevan_0879; tetrahydromethanopterin S-methyltransferase subunit H: Mevan_0880.
(7) 2-(Methylthio)ethanesulfonate + Coenzyme B <=> Methane + Coenzyme M 7-mercaptoheptanoylthreonine-phosphate heterodisulfide. Coenzyme B + 2-(Methylthio)ethanesulfonate <=> Coenzyme M 7-mercaptoheptanoylthreonine-phosphate heterodisulfide + Methane (R04541, EC 2.8.4.1). Catalysed by methyl-coenzyme M reductase alpha subunit: Mevan_0872; methyl-coenzyme M reductase beta subunit: Mevan_0868; methyl-coenzyme M reductase gamma subunit: Mevan_0871.
(8) Coenzyme M 7-mercaptoheptanoylthreonine-phosphate heterodisulfide <=> Coenzyme B + Coenzyme M. Coenzyme B + Coenzyme M + 2 Oxidized ferredoxin <=> Coenzyme M 7-mercaptoheptanoylthreonine-phosphate heterodisulfide + 2 Reduced ferredoxin + 2 H+ (R11931, EC 1.8.7.3). Catalysed by heterodisulfide reductase subunit A2: Mevan_0068, Mevan_0999; heterodisulfide reductase subunit B2: Mevan_0376, Mevan_0475; heterodisulfide reductase subunit C2: Mevan_0377, Mevan_0474. Alternatively: Coenzyme B + Coenzyme M + 2 Coenzyme F420 + 2 Reduced ferredoxin + 2 H+ <=> Coenzyme M 7-mercaptoheptanoylthreonine-phosphate heterodisulfide + 2 Reduced coenzyme F420 + 2 Oxidized ferredoxin (R11928, EC 1.8.98.4). Catalysed by heterodisulfide reductase subunit A2: Mevan_0068, Mevan_0999; heterodisulfide reductase subunit B2: Mevan_0376, Mevan_0475; heterodisulfide reductase subunit C2: Mevan_0377, Mevan_0474. Alternatively: Coenzyme B + Coenzyme M + 2 Reduced ferredoxin + 2 H+ <=> Coenzyme M 7-mercaptoheptanoylthreonine-phosphate heterodisulfide + 2 Oxidized ferredoxin + 2 Hydrogen (R11943, EC 1.8.98.5). Catalysed by heterodisulfide reductase subunit A2: Mevan_0068, Mevan_0999; heterodisulfide reductase subunit B2: Mevan_0376, Mevan_0475; heterodisulfide reductase subunit C2: Mevan_0377, Mevan_0474; F420-non-reducing hydrogenase large subunit: Mevan_0070, Mevan_0996; F420-non-reducing hydrogenase iron-sulfur subunit: Mevan_0072, Mevan_0998; F420-non-reducing hydrogenase small subunit: Mevan_0071, Mevan_0997. Alternatively: Coenzyme B + Coenzyme M + 2 Reduced ferredoxin + 2 CO2 + 2 H+ <=> Coenzyme M 7-mercaptoheptanoylthreonine-phosphate heterodisulfide + 2 Oxidized ferredoxin + 2 Formate (R11944, EC 1.8.98.6). Catalysed by formate dehydrogenase (coenzyme F420) beta subunit: Mevan_0607, Mevan_1144; heterodisulfide reductase subunit A2: Mevan_0068, Mevan_0999; heterodisulfide reductase subunit B2: Mevan_0376, Mevan_0475; heterodisulfide reductase subunit C2: Mevan_0377, Mevan_0474; F420-non-reducing hydrogenase iron-sulfur subunit: Mevan_0072, Mevan_0998; formate dehydrogenase (coenzyme F420) alpha subunit: Mevan_0608.

## Reaction sequence 3
(1) Acetyl-CoA <=> Pyruvate. 2 Reduced ferredoxin + Acetyl-CoA + CO2 + 2 H+ <=> 2 Oxidized ferredoxin + Pyruvate + CoA (R01196, EC 1.2.7.1, 1.2.7.11). Catalysed by pyruvate ferredoxin oxidoreductase alpha subunit: Mevan_0814; pyruvate ferredoxin oxidoreductase beta subunit: Mevan_0813; pyruvate ferredoxin oxidoreductase delta subunit: Mevan_0815; pyruvate ferredoxin oxidoreductase gamma subunit: Mevan_0816; 2-oxoglutarate/2-oxoacid ferredoxin oxidoreductase subunit alpha: Mevan_1218, Mevan_1317; 2-oxoglutarate/2-oxoacid ferredoxin oxidoreductase subunit beta: Mevan_0626, Mevan_1316.
(2) Pyruvate <=> Oxaloacetate. ATP + Pyruvate + HCO3- <=> ADP + Orthophosphate + Oxaloacetate (R00344, EC 6.4.1.1). Catalysed by pyruvate carboxylase subunit A: Mevan_1351; pyruvate carboxylase subunit B: Mevan_1350.
(3) Oxaloacetate <=> (S)-Malate. (S)-Malate + NAD+ <=> Oxaloacetate + NADH + H+ (R00342, EC 1.1.1.37). Catalysed by malate dehydrogenase: Mevan_1548.
(4) (S)-Malate <=> Fumarate. (S)-Malate <=> Fumarate + H2O (R01082, EC 4.2.1.2). Catalysed by fumarate hydratase subunit alpha: Mevan_1135; fumarate hydratase subunit beta: Mevan_0862.
(5) Fumarate <=> Succinate. Fumarate + Coenzyme M + Coenzyme B <=> Succinate + Coenzyme M 7-mercaptoheptanoylthreonine-phosphate heterodisulfide (R10660, EC 1.3.4.1). Catalysed by fumarate reductase (CoM/CoB) subunit A: Mevan_0588; fumarate reductase (CoM/CoB) subunit B: Mevan_0390.
(6) Succinate <=> Succinyl-CoA. ATP + Succinate + CoA <=> ADP + Orthophosphate + Succinyl-CoA (R00405, EC 6.2.1.5). Catalysed by succinyl-CoA synthetase alpha subunit: Mevan_0157; succinyl-CoA synthetase beta subunit: Mevan_0430.
(7) Succinyl-CoA <=> 2-Oxoglutarate. 2 Reduced ferredoxin + Succinyl-CoA + CO2 + 2 H+ <=> 2 Oxidized ferredoxin + 2-Oxoglutarate + CoA (R01197, EC 1.2.7.11, 1.2.7.3). Catalysed by 2-oxoglutarate/2-oxoacid ferredoxin oxidoreductase subunit alpha: Mevan_1218, Mevan_1317; 2-oxoglutarate/2-oxoacid ferredoxin oxidoreductase subunit beta: Mevan_0626, Mevan_1316; 2-oxoglutarate ferredoxin oxidoreductase subunit delta: Mevan_0989; 2-oxoglutarate ferredoxin oxidoreductase subunit gamma: Mevan_0625.

## Reaction sequence 4
(1) 5-Amino-6-(1-D-ribitylamino)uracil <=> 5-Amino-5-(4-hydroxybenzyl)-6-(D-ribitylimino)-5,6-dihydrouracil. 5-Amino-6-(1-D-ribitylamino)uracil + L-Tyrosine + S-Adenosyl-L-methionine <=> 5-Amino-5-(4-hydroxybenzyl)-6-(D-ribitylimino)-5,6-dihydrouracil + Iminoglycine + L-Methionine + 5'-Deoxyadenosine (R12161, EC 2.5.1.147). Catalysed by 5-amino-6-(D-ribitylamino)uracil---L-tyrosine 4-hydroxyphenyl transferase: Mevan_1071, Mevan_1072.
(2) 5-Amino-5-(4-hydroxybenzyl)-6-(D-ribitylimino)-5,6-dihydrouracil <=> 7,8-Didemethyl-8-hydroxy-5-deazariboflavin. 5-Amino-5-(4-hydroxybenzyl)-6-(D-ribitylimino)-5,6-dihydrouracil + S-Adenosyl-L-methionine <=> 7,8-Didemethyl-8-hydroxy-5-deazariboflavin + Ammonia + L-Methionine + 5'-Deoxyadenosine (R12162, EC 4.3.1.32). Catalysed by 7,8-didemethyl-8-hydroxy-5-deazariboflavin synthase: Mevan_0044.
(3) New starting compound: (2S)-2-Phospholactate <=> (2S)-Lactyl-2-diphospho-5'-guanosine. (2S)-2-Phospholactate + GTP <=> (2S)-Lactyl-2-diphospho-5'-guanosine + Diphosphate (R09397, EC 2.7.7.68). Catalysed by 2-phospho-L-lactate/phosphoenolpyruvate guanylyltransferase: Mevan_1122.
(4) (2S)-Lactyl-2-diphospho-5'-guanosine + 7,8-Didemethyl-8-hydroxy-5-deazariboflavin <=> Coenzyme F420-0. 7,8-Didemethyl-8-hydroxy-5-deazariboflavin + (2S)-Lactyl-2-diphospho-5'-guanosine <=> Coenzyme F420-0 + GMP (R09398, EC 2.7.8.28). Catalysed by LPPG:FO 2-phospho-L-lactate transferase: Mevan_1392.
(5) Coenzyme F420-0 <=> Coenzyme F420-1. Coenzyme F420-0 + GTP + L-Glutamate <=> Coenzyme F420-1 + GDP + Orthophosphate (R09399, EC 6.3.2.31). Catalysed by coenzyme F420-0:L-glutamate ligase / coenzyme F420-1:gamma-L-glutamate ligase: Mevan_0252.
(6) Coenzyme F420-1 <=> Coenzyme F420. Coenzyme F420-1 + GTP + L-Glutamate <=> Coenzyme F420 + GDP + Orthophosphate (R09400, EC 6.3.2.34). Catalysed by coenzyme F420-0:L-glutamate ligase / coenzyme F420-1:gamma-L-glutamate ligase: Mevan_0252.

## Reaction sequence 5
(1) Phosphoenolpyruvate <=> (2R)-O-Phospho-3-sulfolactate. (2R)-O-Phospho-3-sulfolactate <=> Sulfite + Phosphoenolpyruvate (R07476, EC 4.4.1.19). Catalysed by phosphosulfolactate synthase: Mevan_1285.
(2) (2R)-O-Phospho-3-sulfolactate <=> (2R)-3-Sulfolactate. (2R)-O-Phospho-3-sulfolactate + H2O <=> (2R)-3-Sulfolactate + Orthophosphate (R05789, EC 3.1.3.71). Catalysed by 2-phosphosulfolactate phosphatase: Mevan_1166.
(3) (2R)-3-Sulfolactate <=> 3-Sulfopyruvate. (2R)-3-Sulfolactate + NAD+ <=> 3-Sulfopyruvate + NADH + H+ (R07136, EC 1.1.1.337, 1.1.1.37). Catalysed by malate dehydrogenase: Mevan_1548; L-2-hydroxycarboxylate dehydrogenase (NAD+): Mevan_0455.
(4) 3-Sulfopyruvate <=> Sulfoacetaldehyde. 3-Sulfopyruvate <=> Sulfoacetaldehyde + CO2 (R05774, EC 4.1.1.79). Catalysed by sulfopyruvate decarboxylase subunit alpha: Mevan_1399; sulfopyruvate decarboxylase subunit beta: Mevan_0991.
(5) Sulfoacetaldehyde <=> Coenzyme M. [Protein]-S-sulfanyl-L-cysteine + Sulfoacetaldehyde + 4 Reduced ferredoxin + 4 H+ <=> [Protein]-L-cysteine + Coenzyme M + 4 Oxidized ferredoxin (R09153, EC 2.8.1.17). Catalysed by sulfoacetaldehyde sulfurtransferase: Mevan_0914.

## Reaction sequence 6
(1) D-Fructose 6-phosphate + D-Glyceraldehyde 3-phosphate <=> D-Erythrose 4-phosphate + D-Xylulose 5-phosphate (R01067, EC 2.2.1.1). Catalysed by transketolase: Mevan_0438, Mevan_0440.
(2) D-Erythrose 4-phosphate + D-Fructose 6-phosphate <=> Sedoheptulose 7-phosphate + D-Glyceraldehyde 3-phosphate. Sedoheptulose 7-phosphate + D-Glyceraldehyde 3-phosphate <=> D-Erythrose 4-phosphate + D-Fructose 6-phosphate (R08575, EC 2.2.1.2). Catalysed by transaldolase: Mevan_0618.
(3) Sedoheptulose 7-phosphate + D-Glyceraldehyde 3-phosphate <=> D-Ribose 5-phosphate + D-Xylulose 5-phosphate (R01641, EC 2.2.1.1). Catalysed by transketolase: Mevan_0438, Mevan_0440.
(4) D-Xylulose 5-phosphate <=> D-Ribulose 5-phosphate. D-Ribulose 5-phosphate <=> D-Xylulose 5-phosphate (R01529, EC 5.1.3.1). Catalysed by ribulose-phosphate 3-epimerase: Mevan_0439.
(5) D-Ribulose 5-phosphate <=> D-Ribose 5-phosphate. D-Ribose 5-phosphate <=> D-Ribulose 5-phosphate (R01056, EC 5.3.1.6). Catalysed by ribose 5-phosphate isomerase A: Mevan_0505.

## Reaction sequence 7
(1) CO2 <=> CO. CO + H2O + 2 Oxidized ferredoxin <=> CO2 + 2 Reduced ferredoxin + 2 H+ (R07157, EC 1.2.7.4). Catalysed by anaerobic carbon-monoxide dehydrogenase, CODH/ACS complex subunit alpha: Mevan_0311; anaerobic carbon-monoxide dehydrogenase, CODH/ACS complex subunit epsilon: Mevan_0310; anaerobic carbon-monoxide dehydrogenase iron sulfur subunit: Mevan_0811, Mevan_0812.
(2) CO <=> Acetyl-CoA. Acetyl-CoA + 5,6,7,8-Tetrahydromethanopterin <=> CoA + 5-Methyl-5,6,7,8-tetrahydromethanopterin + CO (R09096). Catalysed by acetyl-CoA decarbonylase/synthase, CODH/ACS complex subunit beta: Mevan_0309; acetyl-CoA decarbonylase/synthase, CODH/ACS complex subunit delta: Mevan_0307; acetyl-CoA decarbonylase/synthase, CODH/ACS complex subunit gamma: Mevan_0306. Alternatively: Acetyl-CoA + Tetrahydrosarcinapterin <=> CoA + 5-Methyl-H4SPT + CO (R10219). Catalysed by acetyl-CoA decarbonylase/synthase, CODH/ACS complex subunit beta: Mevan_0309; acetyl-CoA decarbonylase/synthase, CODH/ACS complex subunit delta: Mevan_0307; acetyl-CoA decarbonylase/synthase, CODH/ACS complex subunit gamma: Mevan_0306.

## Reaction sequence 8
(1) D-Fructose 6-phosphate <=> D-arabino-Hex-3-ulose 6-phosphate. D-arabino-Hex-3-ulose 6-phosphate <=> D-Fructose 6-phosphate (R05339, EC 5.3.1.27). Catalysed by 3-hexulose-6-phosphate synthase / 6-phospho-3-hexuloisomerase: Mevan_0582.
(2) D-arabino-Hex-3-ulose 6-phosphate <=> D-Ribulose 5-phosphate. D-Ribulose 5-phosphate + Formaldehyde <=> D-arabino-Hex-3-ulose 6-phosphate (R05338, EC 4.1.2.43). Catalysed by 3-hexulose-6-phosphate synthase / 6-phospho-3-hexuloisomerase: Mevan_0582.
(3) D-Ribulose 5-phosphate <=> D-Ribose 5-phosphate. Reaction R01056 (Mevan_0505), as in step 5 of reaction sequence 6.

## Reaction sequence 9 (genes listed for only part of it)
(1) CO2 + D-Ribulose 1,5-bisphosphate <=> 3-Phospho-D-glycerate. Reaction R00024. No gene is listed for this step.
(2) 3-Phospho-D-glycerate <=> 3-Phospho-D-glyceroyl phosphate. ATP + 3-Phospho-D-glycerate <=> ADP + 3-Phospho-D-glyceroyl phosphate (R01512, EC 2.7.2.3). Catalysed by phosphoglycerate kinase: Mevan_0845.
(3) 3-Phospho-D-glyceroyl phosphate <=> D-Glyceraldehyde 3-phosphate. D-Glyceraldehyde 3-phosphate + Orthophosphate + NAD+ <=> 3-Phospho-D-glyceroyl phosphate + NADH + H+ (R01061, EC 1.2.1.59). Catalysed by glyceraldehyde-3-phosphate dehydrogenase (NAD(P)+) (phosphorylating): Mevan_1336. Alternatively: D-Glyceraldehyde 3-phosphate + Orthophosphate + NADP+ <=> 3-Phospho-D-glyceroyl phosphate + NADPH + H+ (R01063, EC 1.2.1.59). Catalysed by glyceraldehyde-3-phosphate dehydrogenase (NAD(P)+) (phosphorylating): Mevan_1336.
(4) D-Glyceraldehyde 3-phosphate <=> Glycerone phosphate (R01015, EC 5.3.1.1). Catalysed by triosephosphate isomerase (TIM): Mevan_1505.
(5) D-Glyceraldehyde 3-phosphate + Glycerone phosphate <=> D-Fructose 1,6-bisphosphate. D-Fructose 1,6-bisphosphate <=> Glycerone phosphate + D-Glyceraldehyde 3-phosphate (R01068, EC 4.1.2.13). Catalysed by fructose 1,6-bisphosphate aldolase/phosphatase: Mevan_1328; fructose-bisphosphate aldolase / 6-deoxy-5-ketofructose 1-phosphate synthase: Mevan_1304; fructose-bisphosphate aldolase / 2-amino-3,7-dideoxy-D-threo-hept-6-ulosonate synthase: Mevan_1506.
(6) D-Fructose 1,6-bisphosphate <=> D-Fructose 6-phosphate. D-Fructose 1,6-bisphosphate + H2O <=> D-Fructose 6-phosphate + Orthophosphate (R00762, EC 3.1.3.11). Catalysed by fructose 1,6-bisphosphate aldolase/phosphatase: Mevan_1328.
(7) D-Fructose 6-phosphate + D-Glyceraldehyde 3-phosphate <=> D-Erythrose 4-phosphate + D-Xylulose 5-phosphate. Reaction R01067 (Mevan_0438, Mevan_0440), as in step 1 of reaction sequence 6.

The pathway described above: Microbial metabolism in diverse environments - Methanococcus vannielii
KEGG pathway mvn01120
Class: Pathway map
